One subsystem of JX_bin_10_pep (JianfengLiu1/Biohydrogen_GEMs_iMeta), a genome-scale metabolic model of an organism or community that the file does not name: 4 reactions and 3 genes.
The model file names no subsystems; reactions are grouped by the subsystem or pathway that their identifiers have in BiGG, VMH, KEGG or MetaCyc, so a group may be only a fragment of its pathway.

1. Phosphoglycerate dehydrogenase, EC 1.1.1.95
   3-Phospho-D-glycerate + NAD+ → 3-Phosphohydroxypyruvate + H+ + NADH  (cytosol)

2. Phosphoserine transaminase, EC 2.6.1.52
   3-Phosphohydroxypyruvate + L-Glutamate → 2-Oxoglutarate + O-Phospho-L-serine  (cytosol)
   Genes: JX_bin_10_GM001496

3. Phosphoserine phosphatase (L-serine), EC 3.1.3.3
   H2O + O-Phospho-L-serine → Phosphate + L-Serine  (cytosol)
   Genes: JX_bin_10_GM001061

4. Glycine hydroxymethyltransferase, reversible, EC 2.1.2.1
   L-Serine + 5,6,7,8-Tetrahydrofolate ⇌ Glycine + H2O + 5,10-Methylenetetrahydrofolate  (cytosol)
   Genes: JX_bin_10_GM000888

Genes: JX_bin_10_GM000888, JX_bin_10_GM001496, JX_bin_10_GM001061

Subsystem: Glycine and Serine Metabolism